SRR9206372.asm1 (Gibbons-Lab/2021_microbiome_course_data): Fatty Acid Metabolism
Organism: an organism or community that the file does not name
16 reactions and 6 genes.
The model file names no subsystems; reactions are grouped by the subsystem or pathway that their identifiers have in BiGG, VMH, KEGG or MetaCyc, so a group may be only a fragment of its pathway.

1. Fatty acid  CoA ligase  tetradecenoate, EC 6.2.1.3
   ATP + CoA + Tetradecenoate (n-C14:1) -> AMP + Diphosphate + Tetradecenoyl-CoA (n-C14:1CoA)  (cytosol)
   Genes: k141_14_33 or k141_16_73 or k141_43_41

2. Fatty acid  CoA ligase  hexanoate
   ATP + CoA + Hexanoate (n-C6:0) -> AMP + Hexanoyl-CoA (n-C6:0CoA) + Diphosphate  (cytosol)
   Genes: k141_16_73

3. Malonyl-CoA Decarboxylase cytoplasmic, EC 4.1.1.9
   H+ + Malonyl CoA -> Acetyl-CoA + CO2  (cytosol)
   Genes: k141_24_104

4. Fatty acid synthase  n C80   lumped reaction, EC 2.3.1.85
   Acetyl-CoA + 8 H+ + 3 Malonyl CoA + 6 NADPH -> 3 CO2 + 4 CoA + 2 H2O + 6 NADP+ + Octanoate (n-C8:0)  (cytosol)
   Genes: k141_54_57

5. Fatty acid synthase  n C100, EC 2.3.1.85
   3 H+ + Malonyl CoA + 2 NADPH + Octanoate (n-C8:0) -> CO2 + CoA + Decanoate (n-C10:0) + H2O + 2 NADP+  (cytosol)
   Genes: k141_54_57

6. Fatty acid synthase  n C120, EC 2.3.1.85
   Decanoate (n-C10:0) + 3 H+ + Malonyl CoA + 2 NADPH -> CO2 + CoA + Dodecanoate (n-C12:0) + H2O + 2 NADP+  (cytosol)
   Genes: k141_54_57

7. Fatty acid synthase  n C140, EC 2.3.1.85
   Dodecanoate (n-C12:0) + 3 H+ + Malonyl CoA + 2 NADPH -> CO2 + CoA + H2O + 2 NADP+ + Tetradecanoate (n-C14:0)  (cytosol)
   Genes: k141_43_419 or k141_54_57

8. Fatty acid synthase  n C160, EC 2.3.1.85
   3 H+ + Malonyl CoA + 2 NADPH + Tetradecanoate (n-C14:0) -> CO2 + CoA + H2O + Hexadecanoate (n-C16:0) + 2 NADP+  (cytosol)
   Genes: k141_54_57

9. Fatty acid synthase  n C180, EC 2.3.1.85
   3 H+ + Hexadecanoate (n-C16:0) + Malonyl CoA + 2 NADPH -> CO2 + CoA + H2O + 2 NADP+ + Octadecanoate (n-C18:0)  (cytosol)
   Genes: k141_54_57

10. Fatty acid oxidation (octadecanoate)
   ATP + 9 CoA + 8 FAD + 8 H2O + 8 NAD+ + Octadecanoate (n-C18:0) -> 9 Acetyl-CoA + AMP + 8 FADH2 + 8 H+ + 8 NADH + Diphosphate  (cytosol)

11. Fatty acid synthase  n C181
   4 H+ + Hexadecanoate (n-C16:0) + Malonyl CoA + 3 NADPH + O2 -> CO2 + CoA + 3 H2O + 3 NADP+ + Octadecenoate (n-C18:1)  (cytosol)
   Genes: k141_54_57

12. Fatty acid synthase  n C161
   4 H+ + Malonyl CoA + 3 NADPH + O2 + Tetradecanoate (n-C14:0) -> CO2 + CoA + 3 H2O + Hexadecenoate (n-C16:1) + 3 NADP+  (cytosol)
   Genes: k141_54_57

13. FAO11
   ATP + 8 CoA + 6 FAD + 7 H2O + Hexadecenoate (n-C16:1) + 7 NAD+ -> 8 Acetyl-CoA + AMP + 6 FADH2 + 7 H+ + 7 NADH + Diphosphate  (cytosol)

14. Long-Chain-Fatty-Acid Coenzyme A Ligase
   ATP + CoA + Dodecanoate (n-C12:0) -> AMP + Dodecanoyl-CoA (n-C12:0CoA) + Diphosphate  (cytosol)
   Genes: k141_14_33 or k141_16_73 or k141_43_41

15. Fatty acid CoA thioesterase  pentanoate
   H2O + Pentanoyl-CoA -> CoA + H+ + Pentanoate  (cytosol)

16. Fatty acid  CoA ligase  pentanoate
   ATP + CoA + Pentanoate -> AMP + Diphosphate + Pentanoyl-CoA  (cytosol)
   Genes: k141_16_73